Path2Models BMID000000142588: Fatty acid biosynthesis
Organism: Terriglobus roseus (strain DSM 18391 / NRRL B-41598 / KBS 63)
44 reactions and 18 genes.
The model assigns no subsystems; reactions are grouped by the KEGG pathway of their KEGG reaction, so a group may be only a fragment of its pathway. Arrows are two-way because the pipeline did not curate directions.

1. R07765, EC 1.3.1.93
   H(+) + NADH(2-) + (2E)-Octadecenoyl-[acp] <=> Octadecanoyl-[acyl-carrier protein] + NAD(+)  (intracellular)
   Genes: Terro_3394

2. Acyl-[acyl-carrier-protein],hydrogen-donor:oxygen oxidoreductase, EC 1.14.19.2
   Oleoyl-[acyl-carrier protein] + 2 H2O + an oxidized electron acceptor <=> Octadecanoyl-[acyl-carrier protein] + AH2 + dioxygen  (intracellular)
   Genes: Terro_0105 or Terro_2288

3. Hexadecanoyl-[acyl-carrier protein]:malonyl-CoA C-acyltransferase(decarboxylating, oxoacyl- and enoyl-reducing), EC 1.3.1.9, 2.3.1.86
   H(+) + NADH(2-) + trans-Hexadec-2-enoyl-[acp] <=> NAD(+) + palmitoyl-[acyl-carrier protein]  (intracellular)
   Genes: Terro_3394

4. R07762, EC 2.3.1.179, 2.3.1.199, 2.3.1.41
   CO(2) + 3-Oxostearoyl-[acp] + holo-[acyl-carrier protein] <=> carboxyacetyl-[acyl-carrier protein] + palmitoyl-[acyl-carrier protein]  (intracellular)
   Genes: Terro_0561

5. Hexadecanoyl-[acyl-carrier protein:malonyl-CoA C-acyltransferase(decarboxylating, oxoacyl- and enoyl-reducing and thioester-hydrolysing), EC 1.3.1.10, 2.3.1.85
   H(+) + trans-Hexadec-2-enoyl-[acp] + NADPH <=> NADP(+) + palmitoyl-[acyl-carrier protein]  (intracellular)
   Genes: Terro_3394

6. R07763, EC 1.1.1.100
   H(+) + 3-Oxostearoyl-[acp] + NADPH <=> 3-Hydroxyoctadecanoyl-[acp] + NADP(+)  (intracellular)
   Genes: Terro_0040 or Terro_0041 or Terro_2702 or Terro_2915 or Terro_3821 or Terro_4112

7. R07764, EC 4.2.1.134
   H2O + (2E)-Octadecenoyl-[acp] <=> 3-Hydroxyoctadecanoyl-[acp]  (intracellular)
   Genes: Terro_4099

8. (3R)-3-Hydroxypalmitoyl-[acyl-carrier-protein]:NADP+ oxidoreductase, EC 1.1.1.100, 2.3.1.85, 2.3.1.86
   H(+) + 3-oxopalmitoyl-[acyl-carrier protein] + NADPH <=> (3R)-3-Hydroxypalmitoyl-[acyl-carrier protein] + NADP(+)  (intracellular)
   Genes: Terro_0040 or Terro_0041 or Terro_2702 or Terro_2915 or Terro_3821 or Terro_4112

9. (3R)-3-Hydroxypalmitoyl-[acyl-carrier-protein] hydro-lyase, EC 2.3.1.85, 2.3.1.86, 4.2.1.59, 4.2.1.61
   H2O + trans-Hexadec-2-enoyl-[acp] <=> (3R)-3-Hydroxypalmitoyl-[acyl-carrier protein]  (intracellular)
   Genes: Terro_4099

10. (3R)-3-Hydroxytetradecanoyl-[acyl-carrier-protein]:NADP+ oxidoreductase, EC 1.1.1.100, 2.3.1.85, 2.3.1.86
   H(+) + 3-Oxotetradecanoyl-[acp] + NADPH <=> (3R)-3-Hydroxytetradecanoyl-[acyl-carrier protein] + NADP(+)  (intracellular)
   Genes: Terro_0040 or Terro_0041 or Terro_2702 or Terro_2915 or Terro_3821 or Terro_4112

11. (3R)-3-Hydroxypalmitoyl-[acyl-carrier-protein] hydro-lyase, EC 2.3.1.85, 2.3.1.86, 4.2.1.59, 4.2.1.61
   H2O + trans-Tetradec-2-enoyl-[acp] <=> (3R)-3-Hydroxytetradecanoyl-[acyl-carrier protein]  (intracellular)
   Genes: Terro_4099

12. (3R)-3-Hydroxydodecanoyl-[acyl-carrier-protein]:NADP+ oxidoreductase, EC 1.1.1.100, 2.3.1.85, 2.3.1.86
   H(+) + 3-Oxododecanoyl-[acp] + NADPH <=> (R)-3-Hydroxydodecanoyl-[acp] + NADP(+)  (intracellular)
   Genes: Terro_0040 or Terro_0041 or Terro_2702 or Terro_2915 or Terro_3821 or Terro_4112

13. (3R)-3-Hydroxybutanoyl-[acyl-carrier-protein] hydro-lyase, EC 2.3.1.85, 2.3.1.86, 4.2.1.58, 4.2.1.59, 4.2.1.60, 4.2.1.61
   H2O + trans-Dodec-2-enoyl-[acp] <=> (R)-3-Hydroxydodecanoyl-[acp]  (intracellular)
   Genes: Terro_4099

14. (3R)-3-Hydroxydecanoyl-[acyl-carrier-protein]:NADP+ oxidoreductase, EC 1.1.1.100, 2.3.1.85, 2.3.1.86
   H(+) + 3-Oxodecanoyl-[acp] + NADPH <=> (3R)-3-Hydroxydecanoyl-[acyl-carrier protein] + NADP(+)  (intracellular)
   Genes: Terro_0040 or Terro_0041 or Terro_2702 or Terro_2915 or Terro_3821 or Terro_4112

15. (3R)-3-Hydroxybutanoyl-[acyl-carrier-protein] hydro-lyase, EC 2.3.1.85, 2.3.1.86, 4.2.1.58, 4.2.1.59, 4.2.1.60, 4.2.1.61
   H2O + trans-Dec-2-enoyl-[acp] <=> (3R)-3-Hydroxydecanoyl-[acyl-carrier protein]  (intracellular)
   Genes: Terro_4099

16. (3R)-3-Hydroxyoctanoyl-[acyl-carrier-protein]:NADP+ oxidoreductase, EC 1.1.1.100, 2.3.1.85, 2.3.1.86
   H(+) + 3-Oxooctanoyl-[acp] + NADPH <=> (3R)-3-Hydroxyoctanoyl-[acyl-carrier protein] + NADP(+)  (intracellular)
   Genes: Terro_0040 or Terro_0041 or Terro_2702 or Terro_2915 or Terro_3821 or Terro_4112

17. (3R)-3-Hydroxybutanoyl-[acyl-carrier-protein] hydro-lyase, EC 2.3.1.85, 2.3.1.86, 4.2.1.58, 4.2.1.59, 4.2.1.61
   H2O + trans-Oct-2-enoyl-[acp] <=> (3R)-3-Hydroxyoctanoyl-[acyl-carrier protein]  (intracellular)
   Genes: Terro_4099

18. (3R)-3-Hydroxyhexanoyl-[acyl-carrier-protein]:NADP+ oxidoreductase, EC 1.1.1.100, 2.3.1.85, 2.3.1.86
   H(+) + 3-Oxohexanoyl-[acp] + NADPH <=> (R)-3-Hydroxyhexanoyl-[acp] + NADP(+)  (intracellular)
   Genes: Terro_0040 or Terro_0041 or Terro_2702 or Terro_2915 or Terro_3821 or Terro_4112

19. (3R)-3-Hydroxybutanoyl-[acyl-carrier-protein] hydro-lyase, EC 2.3.1.85, 2.3.1.86, 4.2.1.58, 4.2.1.59
   H2O + trans-Hex-2-enoyl-[acp] <=> (R)-3-Hydroxyhexanoyl-[acp]  (intracellular)
   Genes: Terro_4099

20. (3R)-3-Hydroxybutanoyl-[acyl-carrier protein]:NADP+ oxidoreductase, EC 1.1.1.100, 2.3.1.85, 2.3.1.86
   H(+) + acetoacetyl-[acyl-carrier protein] + NADPH <=> NADP(+) + (3R)-3-Hydroxybutanoyl-[acyl-carrier protein]  (intracellular)
   Genes: Terro_0040 or Terro_0041 or Terro_2702 or Terro_2915 or Terro_3821 or Terro_4112

21. (3R)-3-Hydroxybutanoyl-[acyl-carrier-protein] hydro-lyase, EC 4.2.1.58, 4.2.1.59
   H2O + But-2-enoyl-[acyl-carrier protein] <=> (3R)-3-Hydroxybutanoyl-[acyl-carrier protein]  (intracellular)
   Genes: Terro_4099

22. Tetradecanoyl-[acyl-carrier protein]:malonyl-CoA C-acyltransferase(decarboxylating, oxoacyl- and enoyl-reducing and thioester-hydrolysing), EC 1.3.1.10, 2.3.1.85
   H(+) + trans-Tetradec-2-enoyl-[acp] + NADPH <=> NADP(+) + myristoyl-[acyl-carrier protein]  (intracellular)
   Genes: Terro_3394

23. Tetradecanoyl-[acyl-carrier protein]:malonyl-[acyl-carrier-protein] C-acyltransferase (decarboxylating), EC 2.3.1.179, 2.3.1.180, 2.3.1.41, 2.3.1.85, 2.3.1.86
   CO(2) + 3-oxopalmitoyl-[acyl-carrier protein] + holo-[acyl-carrier protein] <=> carboxyacetyl-[acyl-carrier protein] + myristoyl-[acyl-carrier protein]  (intracellular)
   Genes: Terro_0561

24. Acyl-[acyl-carrier-protein]:malonyl-[acyl-carrier-protein] C-acyltransferase (decarboxylating), EC 2.3.1.179, 2.3.1.180, 2.3.1.41, 2.3.1.85, 2.3.1.86
   acetyl-[acyl-carrier protein] + carboxyacetyl-[acyl-carrier protein] <=> acetoacetyl-[acyl-carrier protein] + CO(2) + holo-[acyl-carrier protein]  (intracellular)
   Genes: Terro_0959 or Terro_0561

25. acetyl-CoA:[acyl-carrier-protein] S-acetyltransferase, EC 2.3.1.179, 2.3.1.180, 2.3.1.38, 2.3.1.41, 2.3.1.85, 2.3.1.86
   CoA + acetyl-[acyl-carrier protein] <=> acetyl-CoA(4-) + holo-[acyl-carrier protein]  (intracellular)
   Genes: Terro_0959

26. dodecanoyl-[acyl-carrier-protein]:malonyl-[acyl-carrier-protein] C-acyltransferase (decarboxylating), EC 2.3.1.179, 2.3.1.180, 2.3.1.41, 2.3.1.85, 2.3.1.86
   CO(2) + 3-Oxotetradecanoyl-[acp] + holo-[acyl-carrier protein] <=> carboxyacetyl-[acyl-carrier protein] + a dodecanoyl-[acp]  (intracellular)
   Genes: Terro_0561

27. Dodecanoyl-[acyl-carrier protein]:malonyl-CoA C-acyltransferase(decarboxylating, oxoacyl- and enoyl-reducing), EC 1.3.1.9, 2.3.1.86
   H(+) + NADH(2-) + trans-Dodec-2-enoyl-[acp] <=> a dodecanoyl-[acp] + NAD(+)  (intracellular)
   Genes: Terro_3394

28. Dodecanoyl-[acyl-carrier protein]: malonyl-CoA C-acyltransferase(decarboxylating, oxoacyl- and enoyl-reducing and thioester-hydrolysing), EC 1.3.1.10, 2.3.1.85
   H(+) + trans-Dodec-2-enoyl-[acp] + NADPH <=> NADP(+) + a dodecanoyl-[acp]  (intracellular)
   Genes: Terro_3394

29. Decanoyl-[acyl-carrier protein]:malonyl-CoA C-acyltransferase(decarboxylating, oxoacyl- and enoyl-reducing and thioester-hydrolysing), EC 1.3.1.10, 2.3.1.85
   H(+) + trans-Dec-2-enoyl-[acp] + NADPH <=> decanoyl-[acyl-carrier protein] + NADP(+)  (intracellular)
   Genes: Terro_3394

30. Decanoyl-[acyl-carrier protein]:malonyl-[acyl-carrier-protein] C-acyltransferase (decarboxylating), EC 2.3.1.179, 2.3.1.180, 2.3.1.41, 2.3.1.85, 2.3.1.86
   CO(2) + 3-Oxododecanoyl-[acp] + holo-[acyl-carrier protein] <=> decanoyl-[acyl-carrier protein] + carboxyacetyl-[acyl-carrier protein]  (intracellular)
   Genes: Terro_0561

31. Decanoyl-[acyl-carrier protein]:malonyl-CoA C-acyltransferase(decarboxylating, oxoacyl- and enoyl-reducing), EC 1.3.1.9, 2.3.1.86
   H(+) + NADH(2-) + trans-Dec-2-enoyl-[acp] <=> decanoyl-[acyl-carrier protein] + NAD(+)  (intracellular)
   Genes: Terro_3394

32. Tetradecanoyl-[acyl-carrier protein]:malonyl-CoA C-acyltransferase(decarboxylating, oxoacyl- and enoyl-reducing), EC 1.3.1.9, 2.3.1.86
   H(+) + NADH(2-) + trans-Tetradec-2-enoyl-[acp] <=> myristoyl-[acyl-carrier protein] + NAD(+)  (intracellular)
   Genes: Terro_3394

33. Octanoyl-[acyl-carrier protein]:malonyl-CoA C-acyltransferase(decarboxylating, oxoacyl- and enoyl-reducing), EC 1.3.1.9, 2.3.1.86
   H(+) + NADH(2-) + trans-Oct-2-enoyl-[acp] <=> NAD(+) + octanoyl-[acyl-carrier protein]  (intracellular)
   Genes: Terro_3394

34. Hexanoyl-[acyl-carrier protein]:malonyl-CoA C-acyltransferase(decarboxylating, oxoacyl- and enoyl-reducing), EC 1.3.1.9, 2.3.1.86
   H(+) + NADH(2-) + trans-Hex-2-enoyl-[acp] <=> Hexanoyl-[acp] + NAD(+)  (intracellular)
   Genes: Terro_3394

35. hexanoyl-[acyl-carrier protein]:malonyl-[acyl-carrier-protein] C-acyltransferase (decarboxylating), EC 2.3.1.179, 2.3.1.180, 2.3.1.41, 2.3.1.85, 2.3.1.86
   CO(2) + 3-Oxooctanoyl-[acp] + holo-[acyl-carrier protein] <=> carboxyacetyl-[acyl-carrier protein] + Hexanoyl-[acp]  (intracellular)
   Genes: Terro_0561

36. Hexanoyl-[acyl-carrier protein]:oxoacyl- and enoyl-reducing and thioester-hydrolysing), EC 1.3.1.10, 2.3.1.85
   H(+) + trans-Hex-2-enoyl-[acp] + NADPH <=> Hexanoyl-[acp] + NADP(+)  (intracellular)
   Genes: Terro_3394

37. Octanoyl-[acyl-carrier protein]:malonyl-CoA C-acyltransferase(decarboxylating, oxoacyl- and enoyl-reducing and thioester-hydrolysing), EC 1.3.1.10, 2.3.1.85
   H(+) + trans-Oct-2-enoyl-[acp] + NADPH <=> NADP(+) + octanoyl-[acyl-carrier protein]  (intracellular)
   Genes: Terro_3394

38. Butyryl-[acyl-carrier protein]:malonyl-CoA C-acyltransferase(decarboxylating, oxoacyl- and enoyl-reducing and thioester-hydrolysing), EC 1.3.1.10
   H(+) + But-2-enoyl-[acyl-carrier protein] + NADPH <=> Butyryl-[acp] + NADP(+)  (intracellular)
   Genes: Terro_3394

39. butyryl-[acyl-carrier protein]:malonyl-[acyl-carrier-protein] C-acyltransferase (decarboxylating), EC 2.3.1.179, 2.3.1.180, 2.3.1.41, 2.3.1.85, 2.3.1.86
   CO(2) + 3-Oxohexanoyl-[acp] + holo-[acyl-carrier protein] <=> carboxyacetyl-[acyl-carrier protein] + Butyryl-[acp]  (intracellular)
   Genes: Terro_0561

40. Butyryl-[acyl-carrier protein]:malonyl-CoA C-acyltransferase(decarboxylating, oxoacyl- and enoyl-reducing), EC 1.3.1.9, 2.3.1.86
   H(+) + NADH(2-) + But-2-enoyl-[acyl-carrier protein] <=> Butyryl-[acp] + NAD(+)  (intracellular)
   Genes: Terro_3394

41. Octanoyl-[acyl-carrier protein]:malonyl-[acyl-carrier-protein] C-acyltransferase (decarboxylating), EC 2.3.1.179, 2.3.1.180, 2.3.1.41, 2.3.1.85, 2.3.1.86
   CO(2) + 3-Oxodecanoyl-[acp] + holo-[acyl-carrier protein] <=> carboxyacetyl-[acyl-carrier protein] + octanoyl-[acyl-carrier protein]  (intracellular)
   Genes: Terro_0561

42. Malonyl-CoA:[acyl-carrier-protein] S-malonyltransferase, EC 2.3.1.0, 2.3.1.39, 2.3.1.85, 2.3.1.86
   CoA + carboxyacetyl-[acyl-carrier protein] <=> malonyl-CoA(5-) + holo-[acyl-carrier protein]  (intracellular)
   Genes: Terro_3859

43. Acetyl-CoA:carbon-dioxide ligase (ADP-forming), EC 6.4.1.2
   H(+) + malonyl-CoA(5-) + ADP + phosphate <=> acetyl-CoA(4-) + ATP + bicarbonate  (intracellular)
   Genes: Terro_1740 or Terro_1741 or Terro_1946 or Terro_4389

44. Palmitate:CoA ligase (AMP-forming), EC 6.2.1.12, 6.2.1.3
   diphosphate(3-) + AMP + palmitoyl-CoA <=> palmitate + CoA + ATP  (intracellular)
   Genes: Terro_1735

Genes: Terro_3394, Terro_4099, Terro_0561, Terro_0040, Terro_0041, Terro_2702, Terro_2915, Terro_3821, Terro_4112, Terro_0959, Terro_3859, Terro_1735, Terro_1740, Terro_1741, Terro_1946, Terro_4389, Terro_0105, Terro_2288